Pathway: Metabolic pathways - Bombus affinis (rusty patched bumble bee) (part 4 of 9)
KEGG pathway baff01100
Organism: Bombus affinis (rusty patched bumble bee) (Eukaryotes > Animals > Insects > Hymenoptera)
Genes are placed on KEGG's reference pathway by orthology. The organism may not use every step.

## Photorespiration (module M00532, partly present)
8. Hydroxypyruvate <=> D-Glycerate. D-Glycerate + NAD+ <=> Hydroxypyruvate + NADH + H+ (R01388, EC 1.1.1.81). Catalysed by glyoxylate/hydroxypyruvate reductase: 126918055, 126921316. Alternatively: D-Glycerate + NADP+ <=> Hydroxypyruvate + NADPH + H+ (R01392, EC 1.1.1.79, 1.1.1.81). Catalysed by glyoxylate/hydroxypyruvate reductase: 126918055, 126921316.
9. D-Glycerate <=> 3-Phospho-D-glycerate. Reaction R01514. No gene is listed for this step.
10. From the product of step 7: Glycine <=> Ammonia. Reaction R01221 (126925476, 126921133, 126923192, ppl), as in step 4 of module M00621.

## Tetrahydrofolate biosynthesis, GTP => THF (module M00126, partly present)
1. GTP <=> Formamidopyrimidine nucleoside triphosphate. Reaction R00428 (Pu), as in step 1 of module M00842.
2. Formamidopyrimidine nucleoside triphosphate <=> 2,5-Diaminopyrimidine nucleoside triphosphate. Reaction R05046 (Pu), as in step 2 of module M00842.
3. 2,5-Diaminopyrimidine nucleoside triphosphate <=> 2,5-Diamino-6-(5'-triphosphoryl-3',4'-trihydroxy-2'-oxopentyl)-amino-4-oxopyrimidine. Reaction R05048 (Pu), as in step 3 of module M00842.
4. 2,5-Diamino-6-(5'-triphosphoryl-3',4'-trihydroxy-2'-oxopentyl)-amino-4-oxopyrimidine <=> 7,8-Dihydroneopterin 3'-triphosphate. Reaction R04639 (Pu), as in step 4 of module M00842.
5. 7,8-Dihydroneopterin 3'-triphosphate <=> Dihydroneopterin phosphate. Reaction R04638. No gene is listed for this step.
6. Dihydroneopterin phosphate <=> 7,8-Dihydroneopterin. Reaction R04621. No gene is listed for this step.
- Alternative to steps 5-6: 7,8-Dihydroneopterin 3'-triphosphate <=> 7,8-Dihydroneopterin. 7,8-Dihydroneopterin 3'-triphosphate + 3 H2O <=> 7,8-Dihydroneopterin + 3 Orthophosphate (R04620, EC 3.1.3.1). Catalysed by alkaline phosphatase: 126918753, 126920909, 126922913.
7. 7,8-Dihydroneopterin <=> 6-(Hydroxymethyl)-7,8-dihydropterin. Reaction R03504. No gene is listed for this step.
8. 6-(Hydroxymethyl)-7,8-dihydropterin <=> 6-Hydroxymethyl-7,8-dihydropterin diphosphate. Reaction R03503. No gene is listed for this step.
9. From the product of step 7: 6-(Hydroxymethyl)-7,8-dihydropterin <=> Dihydropteroate. Reaction R03066. No gene is listed for this step.
10. From the product of step 8: 6-Hydroxymethyl-7,8-dihydropterin diphosphate <=> Dihydropteroate. Reaction R03067. No gene is listed for this step.
11. Dihydropteroate <=> Dihydrofolate. ATP + Dihydropteroate + L-Glutamate <=> ADP + Orthophosphate + Dihydrofolate (R02237, EC 6.3.2.17). Catalysed by folylpolyglutamate synthase: Fpgs1 (126916210).
12. Dihydrofolate <=> Tetrahydrofolate. Tetrahydrofolate + NAD+ <=> Dihydrofolate + NADH + H+ (R00936, EC 1.5.1.3). Catalysed by dihydrofolate reductase: Dhfr (126922744). Alternatively: Tetrahydrofolate + NADP+ <=> Dihydrofolate + NADPH + H+ (R00939, EC 1.5.1.3). Catalysed by dihydrofolate reductase: Dhfr.

## Methionine salvage pathway (module M00034, partly present)
1. L-Methionine <=> S-Adenosyl-L-methionine. Reaction R00177 (Sam-S), as in step 1 of module M00035.
2. S-Adenosyl-L-methionine <=> S-Adenosylmethioninamine. S-Adenosyl-L-methionine + H+ <=> S-Adenosylmethioninamine + CO2 (R00178, EC 4.1.1.50). Catalysed by S-adenosylmethionine decarboxylase: SamDC (126924660).
3. S-Adenosylmethioninamine <=> 5'-Methylthioadenosine. S-Adenosylmethioninamine + Putrescine <=> 5'-Methylthioadenosine + Spermidine (R01920, EC 2.5.1.16). Catalysed by spermidine synthase: SpdS (126922844).
4. 5'-Methylthioadenosine <=> 5-Methylthio-D-ribose. Reaction R01401. No gene is listed for this step.
5. 5-Methylthio-D-ribose <=> S-Methyl-5-thio-D-ribose 1-phosphate. Reaction R04143. No gene is listed for this step.
- Alternative to steps 4-5: 5'-Methylthioadenosine <=> S-Methyl-5-thio-D-ribose 1-phosphate. 5'-Methylthioadenosine + Orthophosphate <=> Adenine + S-Methyl-5-thio-D-ribose 1-phosphate (R01402, EC 2.4.2.28). Catalysed by 5'-methylthioadenosine phosphorylase: 126922111.
6. S-Methyl-5-thio-D-ribose 1-phosphate <=> S-Methyl-5-thio-D-ribulose 1-phosphate (R04420, EC 5.3.1.23). Catalysed by methylthioribose-1-phosphate isomerase: 126920020.
7. S-Methyl-5-thio-D-ribulose 1-phosphate <=> 2,3-Diketo-5-methylthiopentyl-1-phosphate. S-Methyl-5-thio-D-ribulose 1-phosphate <=> 2,3-Diketo-5-methylthiopentyl-1-phosphate + H2O (R07392, EC 4.2.1.109). Catalysed by methylthioribulose-1-phosphate dehydratase: 126919131.
8. 2,3-Diketo-5-methylthiopentyl-1-phosphate <=> 2-Hydroxy-3-keto-5-methylthiopentenyl-1-phosphate. Reaction R07393. No gene is listed for this step.
9. 2-Hydroxy-3-keto-5-methylthiopentenyl-1-phosphate <=> 1,2-Dihydroxy-5-(methylthio)pent-1-en-3-one. Reaction R07394. No gene is listed for this step.
10. 1,2-Dihydroxy-5-(methylthio)pent-1-en-3-one <=> 4-Methylthio-2-oxobutanoic acid. 1,2-Dihydroxy-5-(methylthio)pent-1-en-3-one + Oxygen <=> 4-Methylthio-2-oxobutanoic acid + Formate (R07364, EC 1.13.11.54). Catalysed by 1,2-dihydroxy-3-keto-5-methylthiopentene dioxygenase: Adi1 (126923844).
11. 4-Methylthio-2-oxobutanoic acid <=> L-Methionine. 4-Methylthio-2-oxobutanoic acid + L-Glutamate <=> L-Methionine + 2-Oxoglutarate (R07396, EC 2.6.1.5). Catalysed by tyrosine aminotransferase: Tat.

## Heme biosynthesis, plants and bacteria, glutamate => heme (module M00121, partly present)
1. L-Glutamate <=> L-Glutamyl-tRNA(Glu). tRNA(Glu) + L-Glutamate + ATP <=> L-Glutamyl-tRNA(Glu) + Diphosphate + AMP (R05578, EC 6.1.1.17). Catalysed by glutamyl-tRNA synthetase: GluRS-m (126924564), 126924687; bifunctional glutamyl/prolyl-tRNA synthetase: GluProRS (126926508).
2. L-Glutamyl-tRNA(Glu) <=> (S)-4-Amino-5-oxopentanoate. Reaction R04109. No gene is listed for this step.
3. (S)-4-Amino-5-oxopentanoate <=> 5-Aminolevulinate. Reaction R02272. No gene is listed for this step.
4. 5-Aminolevulinate <=> Porphobilinogen. Reaction R00036. No gene is listed for this step.
5. Porphobilinogen <=> Hydroxymethylbilane. 4 Porphobilinogen + H2O <=> Hydroxymethylbilane + 4 Ammonia (R00084, EC 2.5.1.61). Catalysed by hydroxymethylbilane synthase: l(3)02640 (126918592).
6. Hydroxymethylbilane <=> Uroporphyrinogen III. Hydroxymethylbilane <=> Uroporphyrinogen III + H2O (R03165, EC 4.2.1.75). Catalysed by uroporphyrinogen-III synthase: Uros1 (126921878).
7. Uroporphyrinogen III <=> Coproporphyrinogen III. Uroporphyrinogen III <=> Coproporphyrinogen III + 4 CO2 (R03197, EC 4.1.1.37). Catalysed by uroporphyrinogen decarboxylase: Urod (126922152).
8. Coproporphyrinogen III <=> Protoporphyrinogen IX. Coproporphyrinogen III + Oxygen <=> Protoporphyrinogen IX + 2 CO2 + 2 H2O (R03220, EC 1.3.3.3). Catalysed by coproporphyrinogen III oxidase: Coprox (126924137).
9. Protoporphyrinogen IX <=> Protoporphyrin. Protoporphyrinogen IX + 3 Oxygen <=> Protoporphyrin + 3 Hydrogen peroxide (R03222, EC 1.3.3.4). Catalysed by protoporphyrinogen/coproporphyrinogen III oxidase: Ppox (126917057).
10. Protoporphyrin <=> Heme. Protoporphyrin + Fe2+ <=> Heme + 2 H+ (R00310, EC 4.98.1.1). Catalysed by protoporphyrin/coproporphyrin ferrochelatase: FeCH (126919876).

## Heparan sulfate degradation (module M00078, partly present)
1. Heparan sulfate <=> (GlcA)2 (GlcN)1 (GlcNAc)1 (LIdoA)1 (S)4. Heparan sulfate + H2O <=> Heparan sulfate + G13034 (R07811, EC 3.2.1.166). Catalysed by heparanase: 126924172.
2. (GlcA)2 (GlcN)1 (GlcNAc)1 (LIdoA)1 (S)4 <=> (GlcA)2 (GlcN)1 (GlcNAc)1 (LIdoA)1 (S)3. G13034 + H2O <=> G13035 + Sulfate (R07812, EC 3.1.6.13). Catalysed by iduronate 2-sulfatase: Ids (126923419).
3. (GlcA)2 (GlcN)1 (GlcNAc)1 (LIdoA)1 (S)3 <=> (GlcA)2 (GlcN)1 (GlcNAc)1 (S)3. Reaction R07813. No gene is listed for this step.
4. (GlcA)2 (GlcN)1 (GlcNAc)1 (S)3 <=> (GlcA)2 (GlcN)1 (GlcNAc)1 (S)2. G13036 + H2O <=> G13037 + Sulfate (R07814, EC 3.10.1.1). Catalysed by N-sulfoglucosamine sulfohydrolase: Sgsh (126917932).
5. (GlcA)2 (GlcN)1 (GlcNAc)1 (S)2 <=> (GlcA)2 (GlcNAc)2 (S)2. Acetyl-CoA + G13037 <=> CoA + G13038 (R07815, EC 2.3.1.78). Catalysed by heparan-alpha-glucosaminide N-acetyltransferase: 126926422, 126926544.
6. (GlcA)2 (GlcNAc)2 (S)2 <=> (GlcA)2 (GlcNAc)1 (S)2. G13038 + H2O <=> G13039 + N-Acetyl-D-glucosamine (R07816, EC 3.2.1.50). Catalysed by alpha-N-acetylglucosaminidase: Naglu (126924736).
7. (GlcA)2 (GlcNAc)1 (S)2 <=> (GlcA)2 (GlcNAc)1 (S)1. Reaction R07817. No gene is listed for this step.
8. (GlcA)2 (GlcNAc)1 (S)1 <=> (GlcA)1 (GlcNAc)1 (S)1. G13040 + H2O <=> G09660 + D-Glucuronate (R07818, EC 3.2.1.31). Catalysed by beta-glucuronidase: 126920299.
9. (GlcA)1 (GlcNAc)1 (S)1 <=> (GlcA)1 (GlcNAc)1. G09660 + H2O <=> G02632 + Sulfate (R07819, EC 3.1.6.14). Catalysed by N-acetylglucosamine-6-sulfatase: 126915890.

## Ubiquinone biosynthesis, eukaryotes, 4-hydroxybenzoate + polyprenyl-PP => ubiquinone (module M00128, partly present)
1. 4-Hydroxybenzoate + all-trans-Polyprenyl diphosphate <=> 4-Hydroxy-3-polyprenylbenzoate. all-trans-Polyprenyl diphosphate + 4-Hydroxybenzoate <=> 4-Hydroxy-3-polyprenylbenzoate + Diphosphate (R05000, EC 2.5.1.39). Catalysed by 4-hydroxybenzoate polyprenyltransferase: Coq2 (126915666).
2. 4-Hydroxy-3-polyprenylbenzoate <=> 3,4-Dihydroxy-5-polyprenylbenzoate. 4-Hydroxy-3-polyprenylbenzoate + 2 Reduced [2Fe-2S] ferredoxin + Oxygen + 2 H+ <=> 3,4-Dihydroxy-5-polyprenylbenzoate + 2 Oxidized [2Fe-2S] ferredoxin + H2O (R08770, EC 1.14.15.45). Catalysed by 4-hydroxy-3-polyprenylbenzoate 5-hydroxylase / 2-methoxy-6-polyprenylphenol 4-hydroxylase: Coq6 (126922322).
3. 3,4-Dihydroxy-5-polyprenylbenzoate <=> 3-Methoxy-4-hydroxy-5-polyprenylbenzoate. 3,4-Dihydroxy-5-polyprenylbenzoate + S-Adenosyl-L-methionine <=> 3-Methoxy-4-hydroxy-5-polyprenylbenzoate + S-Adenosyl-L-homocysteine (R08771, EC 2.1.1.114). Catalysed by polyprenyldihydroxybenzoate methyltransferase / 3-demethylubiquinol 3-O-methyltransferase: Coq3 (126925783).
4. 3-Methoxy-4-hydroxy-5-polyprenylbenzoate <=> 2-Polyprenyl-6-methoxyphenol. Reaction R08772. No gene is listed for this step.
5. 2-Polyprenyl-6-methoxyphenol <=> 2-Methoxy-6-all-trans-polyprenyl-1,4-benzoquinol. 2-Polyprenyl-6-methoxyphenol + 2 Reduced [2Fe-2S] ferredoxin + Oxygen + 2 H+ <=> 2-Methoxy-6-all-trans-polyprenyl-1,4-benzoquinol + 2 Oxidized [2Fe-2S] ferredoxin + H2O (R13426, EC 1.14.15.46). Catalysed by 4-hydroxy-3-polyprenylbenzoate 5-hydroxylase / 2-methoxy-6-polyprenylphenol 4-hydroxylase: Coq6.
6. 2-Methoxy-6-all-trans-polyprenyl-1,4-benzoquinol <=> 5-Methoxy-2-methyl-3-(all-trans-polyprenyl)benzene-1,4-diol. S-Adenosyl-L-methionine + 2-Methoxy-6-all-trans-polyprenyl-1,4-benzoquinol <=> S-Adenosyl-L-homocysteine + 5-Methoxy-2-methyl-3-(all-trans-polyprenyl)benzene-1,4-diol (R09737, EC 2.1.1.201). Catalysed by 2-methoxy-6-polyprenyl-1,4-benzoquinol methylase: Coq5 (126922156).
7. 5-Methoxy-2-methyl-3-(all-trans-polyprenyl)benzene-1,4-diol => 2-Polyprenyl-3-methyl-6-methoxy-1,4-benzoquinone. Reaction R13456. No gene is listed for this step.
8. 2-Polyprenyl-3-methyl-6-methoxy-1,4-benzoquinone <=> 2-Polyprenyl-3-methyl-5-hydroxy-6-methoxy-1,4-benzoquinone. 2-Polyprenyl-3-methyl-6-methoxy-1,4-benzoquinone + NADH + Oxygen <=> 2-Polyprenyl-3-methyl-5-hydroxy-6-methoxy-1,4-benzoquinone + NAD+ + H2O (R13408, EC 1.14.13.253). Catalysed by 3-demethoxyubiquinone 3-hydroxylase (NADH): Coq7 (126921678).
9. 2-Polyprenyl-3-methyl-5-hydroxy-6-methoxy-1,4-benzoquinone <=> Ubiquinone. 2-Polyprenyl-3-methyl-5-hydroxy-6-methoxy-1,4-benzoquinone + S-Adenosyl-L-methionine <=> Ubiquinone + S-Adenosyl-L-homocysteine (R08781, EC 2.1.1.64). Catalysed by polyprenyldihydroxybenzoate methyltransferase / 3-demethylubiquinol 3-O-methyltransferase: Coq3.

## De novo pyrimidine biosynthesis, glutamine (+ PRPP) => UMP (module M00051, partly present)
1. L-Glutamine <=> Carbamoyl phosphate. 2 ATP + L-Glutamine + HCO3- + H2O <=> 2 ADP + Orthophosphate + L-Glutamate + Carbamoyl phosphate (R00575, EC 6.3.5.5). Catalysed by carbamoyl-phosphate synthase / aspartate carbamoyltransferase / dihydroorotase: rudimentary (126922667).
2. Carbamoyl phosphate <=> N-Carbamoyl-L-aspartate. Carbamoyl phosphate + L-Aspartate <=> Orthophosphate + N-Carbamoyl-L-aspartate (R01397, EC 2.1.3.2). Catalysed by carbamoyl-phosphate synthase / aspartate carbamoyltransferase / dihydroorotase: rudimentary.
3. N-Carbamoyl-L-aspartate <=> (S)-Dihydroorotate. (S)-Dihydroorotate + H2O <=> N-Carbamoyl-L-aspartate (R01993, EC 3.5.2.3). Catalysed by carbamoyl-phosphate synthase / aspartate carbamoyltransferase / dihydroorotase: rudimentary.
4. (S)-Dihydroorotate <=> Orotate. (S)-Dihydroorotate + Quinone <=> Orotate + Hydroquinone (R01868, EC 1.3.5.2). Catalysed by dihydroorotate dehydrogenase: Dhod (126923976).
5. Orotate + 5-Phospho-alpha-D-ribose 1-diphosphate <=> Orotidine 5'-phosphate. Orotidine 5'-phosphate + Diphosphate <=> Orotate + 5-Phospho-alpha-D-ribose 1-diphosphate (R01870, EC 2.4.2.10). Catalysed by uridine monophosphate synthetase: r-l (126923745).
6. Orotidine 5'-phosphate <=> UMP. Orotidine 5'-phosphate <=> UMP + CO2 (R00965, EC 4.1.1.23). Catalysed by uridine monophosphate synthetase: r-l.

## beta-Oxidation, peroxisome, tri/dihydroxycholestanoyl-CoA => choloyl/chenodeoxycholoyl-CoA (module M00862, partly present)
1. (25S)-3alpha,7alpha,12alpha-Trihydroxy-5beta-cholestan-26-oyl-CoA <=> (24E)-3alpha,7alpha,12alpha-Trihydroxy-5beta-cholest-24-enoyl-CoA. Reaction R08735. No gene is listed for this step.
2. (24E)-3alpha,7alpha,12alpha-Trihydroxy-5beta-cholest-24-enoyl-CoA <=> (24R,25R)-3alpha,7alpha,12alpha,24-Tetrahydroxy-5beta-cholestanoyl-CoA. (24R,25R)-3alpha,7alpha,12alpha,24-Tetrahydroxy-5beta-cholestanoyl-CoA <=> (24E)-3alpha,7alpha,12alpha-Trihydroxy-5beta-cholest-24-enoyl-CoA + H2O (R04813, EC 4.2.1.107). Catalysed by (3R)-3-hydroxyacyl-CoA dehydrogenase / 3a,7a,12a-trihydroxy-5b-cholest-24-enoyl-CoA hydratase / enoyl-CoA hydratase 2: Mfe2.
3. (24R,25R)-3alpha,7alpha,12alpha,24-Tetrahydroxy-5beta-cholestanoyl-CoA <=> 3alpha,7alpha,12alpha-Trihydroxy-5beta-24-oxocholestanoyl-CoA. (24R,25R)-3alpha,7alpha,12alpha,24-Tetrahydroxy-5beta-cholestanoyl-CoA + NAD+ <=> 3alpha,7alpha,12alpha-Trihydroxy-5beta-24-oxocholestanoyl-CoA + NADH + H+ (R04812, EC 1.1.1.-). Catalysed by (3R)-3-hydroxyacyl-CoA dehydrogenase / 3a,7a,12a-trihydroxy-5b-cholest-24-enoyl-CoA hydratase / enoyl-CoA hydratase 2: Mfe2.
4. 3alpha,7alpha,12alpha-Trihydroxy-5beta-24-oxocholestanoyl-CoA <=> Choloyl-CoA. Propanoyl-CoA + Choloyl-CoA <=> CoA + 3alpha,7alpha,12alpha-Trihydroxy-5beta-24-oxocholestanoyl-CoA (R03719, EC 2.3.1.176). Catalysed by sterol carrier protein 2: ScpX.
5. New starting compound: (25S)-3alpha,7alpha-Dihydroxy-5beta-cholestanoyl-CoA <=> (24E)-3alpha,7alpha-Dihydroxy-5beta-cholest-24-enoyl-CoA. Reaction R08740. No gene is listed for this step.
6. (24E)-3alpha,7alpha-Dihydroxy-5beta-cholest-24-enoyl-CoA <=> (24R,25R)-3alpha,7alpha,24-Trihydroxy-5beta-cholestanoyl-CoA. (24E)-3alpha,7alpha-Dihydroxy-5beta-cholest-24-enoyl-CoA + H2O <=> (24R,25R)-3alpha,7alpha,24-Trihydroxy-5beta-cholestanoyl-CoA (R04809, EC 4.2.1.107). Catalysed by (3R)-3-hydroxyacyl-CoA dehydrogenase / 3a,7a,12a-trihydroxy-5b-cholest-24-enoyl-CoA hydratase / enoyl-CoA hydratase 2: Mfe2.
7. (24R,25R)-3alpha,7alpha,24-Trihydroxy-5beta-cholestanoyl-CoA <=> 3alpha,7alpha-Dihydroxy-5beta-24-oxocholestanoyl-CoA. (24R,25R)-3alpha,7alpha,24-Trihydroxy-5beta-cholestanoyl-CoA + NAD+ <=> 3alpha,7alpha-Dihydroxy-5beta-24-oxocholestanoyl-CoA + NADH + H+ (R04810, EC 1.1.1.-). Catalysed by (3R)-3-hydroxyacyl-CoA dehydrogenase / 3a,7a,12a-trihydroxy-5b-cholest-24-enoyl-CoA hydratase / enoyl-CoA hydratase 2: Mfe2.
8. 3alpha,7alpha-Dihydroxy-5beta-24-oxocholestanoyl-CoA <=> Chenodeoxycholoyl-CoA. Propanoyl-CoA + Chenodeoxycholoyl-CoA <=> CoA + 3alpha,7alpha-Dihydroxy-5beta-24-oxocholestanoyl-CoA (R04811, EC 2.3.1.176). Catalysed by sterol carrier protein 2: ScpX.

## N-glycan biosynthesis, complex type (module M00075, partly present)
1. (GlcNAc)3 (Man)5 (Asn)1 <=> (GlcNAc)3 (Man)3 (Asn)1. G00013 + 2 H2O <=> G00014 + 2 alpha-D-Mannose (R05984, EC 3.2.1.114). Catalysed by alpha-mannosidase II: alpha-Man-IIa (126921954).
2. (GlcNAc)3 (Man)3 (Asn)1 <=> (GlcNAc)4 (Man)3 (Asn)1. UDP-N-acetyl-D-glucosamine + G00014 <=> UDP + G00015 (R05985, EC 2.4.1.143). Catalysed by alpha-1,6-mannosyl-glycoprotein beta-1,2-N-acetylglucosaminyltransferase: Mgat2 (126924572).
3. (GlcNAc)4 (Man)3 (Asn)1 <=> (GlcNAc)5 (Man)3 (Asn)1. UDP-N-acetyl-D-glucosamine + G00015 <=> UDP + G00019 (R05986, EC 2.4.1.144). Catalysed by beta-1,4-mannosyl-glycoprotein beta-1,4-N-acetylglucosaminyltransferase: Mgat3 (126915686).
4. From the product of step 2: (GlcNAc)4 (Man)3 (Asn)1 <=> (GlcNAc)5 (Man)3 (Asn)1. UDP-N-acetyl-D-glucosamine + G00015 <=> UDP + G00020 (R05987, EC 2.4.1.145). Catalysed by alpha-1,3-mannosylglycoprotein beta-1,4-N-acetylglucosaminyltransferase A/B: Mgat4a (126918772).
5. (GlcNAc)5 (Man)3 (Asn)1 <=> (GlcNAc)6 (Man)3 (Asn)1. Reaction R05991. No gene is listed for this step.
6. (GlcNAc)6 (Man)3 (Asn)1 <=> (GlcNAc)7 (Man)3 (Asn)1. Reaction R05992. No gene is listed for this step.
7. From the product of step 2: (GlcNAc)4 (Man)3 (Asn)1 <=> Core fucose. GDP-L-fucose + G00015 <=> GDP + Core fucose (R05988, EC 2.4.1.68). Catalysed by glycoprotein 6-alpha-L-fucosyltransferase: FucT6 (126925019).
8. Core fucose <=> (Gal)2 (GlcNAc)4 (LFuc)1 (Man)3 (Asn)1. Reaction R05989. No gene is listed for this step.
9. (Gal)2 (GlcNAc)4 (LFuc)1 (Man)3 (Asn)1 <=> DS 3. Reaction R05990. No gene is listed for this step.

## Pyrimidine deoxyribonucleotide biosynthesis, UDP => dTTP (module M00938, partly present)
1. UDP <=> dUDP. Reaction R02018 (RnrL, RnrS), as in step 7 of module M00053.
2. dUDP <=> dUTP. Reaction R02331 (126916239, awd, nmdyn-D7), as in step 8 of module M00053.
3. dUTP <=> dUMP. Reaction R02100. No gene is listed for this step.
4. dUMP <=> dTMP. dUMP + 5,10-Methylenetetrahydrofolate <=> Dihydrofolate + dTMP (R02101, EC 2.1.1.45). Catalysed by thymidylate synthase: Ts (126925786).
5. dTMP <=> dTDP. ATP + dTMP <=> ADP + dTDP (R02094, EC 2.7.4.9). Catalysed by dTMP kinase: 126916255.
6. dTDP <=> dTTP. ATP + dTDP <=> ADP + dTTP (R02093, EC 2.7.4.6). Catalysed by nucleoside-diphosphate kinase: 126916239, awd, nmdyn-D7.

## Heme biosynthesis, bacteria, glutamyl-tRNA => coproporphyrin III => heme (module M00926, partly present)
1. L-Glutamyl-tRNA(Glu) <=> (S)-4-Amino-5-oxopentanoate. Reaction R04109. No gene is listed for this step.
2. (S)-4-Amino-5-oxopentanoate <=> 5-Aminolevulinate. Reaction R02272. No gene is listed for this step.
3. 5-Aminolevulinate <=> Porphobilinogen. Reaction R00036. No gene is listed for this step.
4. Porphobilinogen <=> Hydroxymethylbilane. Reaction R00084 (l(3)02640), as in step 5 of module M00121.
5. Hydroxymethylbilane <=> Uroporphyrinogen III. Reaction R03165 (Uros1), as in step 6 of module M00121.
6. Uroporphyrinogen III <=> Coproporphyrinogen III. Reaction R03197 (Urod), as in step 7 of module M00121.
7. Coproporphyrinogen III <=> Coproporphyrin III. Coproporphyrinogen III + 3 Oxygen <=> Coproporphyrin III + 3 Hydrogen peroxide (R04178, EC 1.3.3.15). Catalysed by protoporphyrinogen/coproporphyrinogen III oxidase: Ppox.
8. Coproporphyrin III <=> Fe-coproporphyrin III. Fe-coproporphyrin III + 2 H+ <=> Coproporphyrin III + Fe2+ (R11329, EC 4.99.1.9). Catalysed by protoporphyrin/coproporphyrin ferrochelatase: FeCH.
9. Fe-coproporphyrin III <=> Heme. Reaction R11522. No gene is listed for this step.

## Juvenile hormone biosynthesis, insects, farnesyl-PP => juvenile hormone III (module M01047, partly present)
1. trans,trans-Farnesyl diphosphate <=> (2E,6E)-Farnesol. trans,trans-Farnesyl diphosphate + 2 H2O <=> (2E,6E)-Farnesol + 2 Orthophosphate (R08144, EC 3.1.3.-). Catalysed by farnesyl diphosphate phosphatase: 126924746.
2. (2E,6E)-Farnesol <=> 2-trans,6-trans-Farnesal. (2E,6E)-Farnesol + NADP+ <=> 2-trans,6-trans-Farnesal + NADPH + H+ (R03264, EC 1.1.1.216). Catalysed by NADP+-dependent farnesol dehydrogenase: 126915324, 126915356, 126923836.
3. 2-trans,6-trans-Farnesal <=> Farnesoic acid. 2-trans,6-trans-Farnesal + NAD+ + H2O <=> Farnesoic acid + NADH + H+ (R08146, EC 1.2.1.3). Catalysed by aldehyde dehydrogenase (NAD+): Aldh (126925020), 126926608.
4. Farnesoic acid <=> Methyl farnesoate. Farnesoic acid + S-Adenosyl-L-methionine <=> Methyl farnesoate + S-Adenosyl-L-homocysteine (R08147, EC 2.1.1.325). Catalysed by juvenile hormone-III synthase: jhamt (126914420).
5. Methyl farnesoate <=> Juvenile hormone III. Reaction R08148. No gene is listed for this step.
6. From the product of step 3: Farnesoic acid <=> Juvenile hormone III acid. Reaction R10925. No gene is listed for this step.
7. Juvenile hormone III acid <=> Juvenile hormone III. Juvenile hormone III acid + S-Adenosyl-L-methionine <=> Juvenile hormone III + S-Adenosyl-L-homocysteine (R08151, EC 2.1.1.325). Catalysed by juvenile hormone-III synthase: jhamt.

## Inositol phosphate metabolism, Ins(1,3,4,5)P4 => Ins(1,3,4)P3 => myo-inositol (module M00131, partly present)
1. 1D-myo-Inositol 1,3,4,5-tetrakisphosphate <=> 1D-myo-Inositol 1,3,4-trisphosphate. 1D-myo-Inositol 1,3,4,5-tetrakisphosphate + H2O <=> 1D-myo-Inositol 1,3,4-trisphosphate + Orthophosphate (R03430, EC 3.1.3.56). Catalysed by inositol polyphosphate 5-phosphatase INPP5J/K: 126916718.
2. 1D-myo-Inositol 1,3,4-trisphosphate <=> D-myo-Inositol 3,4-bisphosphate. 1D-myo-Inositol 1,3,4-trisphosphate + H2O <=> D-myo-Inositol 3,4-bisphosphate + Orthophosphate (R03427, EC 3.1.3.57). Catalysed by inositol polyphosphate 1-phosphatase: Ipp (126917073).
3. D-myo-Inositol 3,4-bisphosphate <=> 1D-myo-Inositol 3-phosphate. D-myo-Inositol 3,4-bisphosphate + H2O <=> 1D-myo-Inositol 3-phosphate + Orthophosphate (R04372, EC 3.1.3.66). Catalysed by inositol polyphosphate-4-phosphatase: 126921101.
4. 1D-myo-Inositol 3-phosphate <=> myo-Inositol. 1D-myo-Inositol 3-phosphate + H2O <=> myo-Inositol + Orthophosphate (R01187, EC 3.1.3.25). Catalysed by myo-inositol-1(or 4)-monophosphatase: 126920468, 126920469, 126921684, 126924777.

## Keratan sulfate degradation (module M00079, partly present)
1. Keratan sulfate <=> (Gal)2 (GlcNAc)2 (S)3. Reaction R07805. No gene is listed for this step.
2. (Gal)2 (GlcNAc)2 (S)3 <=> (Gal)2 (GlcNAc)2 (S)2. Reaction R07806. No gene is listed for this step.
3. (Gal)2 (GlcNAc)2 (S)2 <=> (Gal)1 (GlcNAc)2 (S)2. G01977 + H2O <=> G13073 + D-Galactose (R07807, EC 3.2.1.23). Catalysed by beta-galactosidase: 126921394.
4. (Gal)1 (GlcNAc)2 (S)2 <=> (Gal)1 (GlcNAc)2 (S)1. G13073 + H2O <=> G13074 + Sulfate (R07808, EC 3.1.6.14). Catalysed by N-acetylglucosamine-6-sulfatase: 126915890.
5. (Gal)1 (GlcNAc)2 (S)1 <=> (Gal)1 (GlcNAc)1 (S)1. G13074 + H2O <=> G01391 + N-Acetyl-D-glucosamine (R07809, EC 3.2.1.52). Catalysed by hexosaminidase: Hexo1 (126919939), 126920605.
- Alternative to steps 4-5: (Gal)1 (GlcNAc)2 (S)2 <=> (Gal)1 (GlcNAc)1 (S)1. G13073 + H2O <=> G01391 + N-Acetyl-D-glucosamine 6-sulfate (R07810, EC 3.2.1.52). Catalysed by hexosaminidase: Hexo1, 126920605.

## Catecholamine biosynthesis, tyrosine => dopamine => noradrenaline => adrenaline (module M00042, partly present)
1. L-Tyrosine <=> 3,4-Dihydroxy-L-phenylalanine. Tetrahydrobiopterin + L-Tyrosine + Oxygen <=> 3,4-Dihydroxy-L-phenylalanine + Dihydrobiopterin + H2O (R01815, EC 1.14.16.2). Catalysed by tyrosine 3-monooxygenase: ple (126914226).
2. 3,4-Dihydroxy-L-phenylalanine <=> Dopamine. 3,4-Dihydroxy-L-phenylalanine <=> Dopamine + CO2 (R02080, EC 4.1.1.28). Catalysed by aromatic-L-amino-acid/L-tryptophan decarboxylase: 126921167, Ddc (126921170).
3. Dopamine <=> L-Noradrenaline. Dopamine + 2 Ascorbate + Oxygen <=> L-Noradrenaline + 2 Monodehydroascorbate + H2O (R02535, EC 1.14.17.1). Catalysed by dopamine beta-monooxygenase: Tbh (126916315).
4. L-Noradrenaline <=> L-Adrenaline. Reaction R02533. No gene is listed for this step.

## Dermatan sulfate degradation (module M00076, partly present)
1. Dermatan sulfate <=> (GalNAc)2 (GlcA)1 (LIdoA)1 (S)3. Reaction R07820. No gene is listed for this step.
2. (GalNAc)2 (GlcA)1 (LIdoA)1 (S)3 <=> (GalNAc)2 (GlcA)1 (LIdoA)1 (S)2. G13041 + H2O <=> G13042 + Sulfate (R07821, EC 3.1.6.13). Catalysed by iduronate 2-sulfatase: Ids.
3. (GalNAc)2 (GlcA)1 (LIdoA)1 (S)2 <=> (GalNAc)2 (GlcA)1 (S)2. Reaction R07822. No gene is listed for this step.
4. (GalNAc)2 (GlcA)1 (S)2 <=> (GalNAc)2 (GlcA)1 (S)1. G12336 + H2O <=> G13043 + Sulfate (R07823, EC 3.1.6.12). Catalysed by arylsulfatase B: 126915777, 126918317, 126926148, 126926150.
5. (GalNAc)2 (GlcA)1 (S)1 <=> DWA-2. G13043 + H2O <=> DWA-2 + N-Acetylgalactosamine (R07824, EC 3.2.1.35). Catalysed by hyaluronoglucosaminidase: 126922931.

## Glycogen biosynthesis, glucose-1P => glycogen/starch (module M00854, partly present)
1. D-Glucose 1-phosphate <=> UDP-glucose. Reaction R00289 (UGP), as in step 3 of module M00549.
2. UDP-glucose <=> Amylose. UDP-glucose + Amylose <=> UDP + Amylose (R00292, EC 2.4.1.11). Catalysed by glycogen synthase: GlyS (126921040).
3. From the substrate of step 1: D-Glucose 1-phosphate <=> ADP-glucose. Reaction R00948. No gene is listed for this step.
4. ADP-glucose <=> Amylose. Reaction R02421. No gene is listed for this step.
5. Amylose <=> Starch (R02110, EC 2.4.1.18). Catalysed by 1,4-alpha-glucan branching enzyme: AGBE (126925484).

## Lipoic acid biosynthesis, plants and bacteria, octanoyl-ACP => dihydrolipoyl-E2/H (module M00881, partly present)
1. Octanoyl-[acp] <=> [Lipoyl-carrier protein E2]-N6-octanoyl-L-lysine. Octanoyl-[acp] + Lipoyl-carrier protein E2 <=> [Lipoyl-carrier protein E2]-N6-octanoyl-L-lysine + Acyl-carrier protein (R12427, EC 2.3.1.181). Catalysed by lipoyltransferase 1: Lipt1 (126916558).
2. [Lipoyl-carrier protein E2]-N6-octanoyl-L-lysine <=> Enzyme N6-(dihydrolipoyl)lysine. [Lipoyl-carrier protein E2]-N6-octanoyl-L-lysine + [Fe-S] cluster scaffold protein carrying a [4Fe-4S]2+ cluster + 2 S-Adenosyl-L-methionine + 2 Reduced [2Fe-2S] ferredoxin + 8 H+ <=> Enzyme N6-(dihydrolipoyl)lysine + [Fe-S] cluster scaffold protein + 2 Hydrogen sulfide + 4 Fe2+ + 2 L-Methionine + 2 5'-Deoxyadenosine + 2 Oxidized [2Fe-2S] ferredoxin (R12423, EC 2.8.1.8). Catalysed by lipoyl synthase: Las (126919694).
3. From the substrate of step 1: Octanoyl-[acp] <=> [Glycine cleavage system H]-N6-octanoyl-L-lysine. Reaction R12428. No gene is listed for this step.
4. [Glycine cleavage system H]-N6-octanoyl-L-lysine <=> Dihydrolipoylprotein. [Glycine cleavage system H]-N6-octanoyl-L-lysine + [Fe-S] cluster scaffold protein carrying a [4Fe-4S]2+ cluster + 2 S-Adenosyl-L-methionine + 2 Reduced [2Fe-2S] ferredoxin + 8 H+ <=> Dihydrolipoylprotein + [Fe-S] cluster scaffold protein + 2 Hydrogen sulfide + 4 Fe2+ + 2 L-Methionine + 2 5'-Deoxyadenosine + 2 Oxidized [2Fe-2S] ferredoxin (R12424, EC 2.8.1.8). Catalysed by lipoyl synthase: Las.

## GABA biosynthesis, eukaryotes, putrescine => GABA (module M00135, partly present)
1. Putrescine <=> N-Acetylputrescine. Reaction R01156. No gene is listed for this step.
2. N-Acetylputrescine <=> N4-Acetylaminobutanal. N-Acetylputrescine + H2O + Oxygen <=> N4-Acetylaminobutanal + Ammonia + Hydrogen peroxide (R04025, EC 1.4.3.4). Catalysed by monoamine oxidase: 126921283.
3. N4-Acetylaminobutanal <=> 4-Acetamidobutanoate. N4-Acetylaminobutanal + NAD+ + H2O <=> 4-Acetamidobutanoate + NADH + H+ (R05050, EC 1.2.1.3). Catalysed by aldehyde dehydrogenase (NAD+): Aldh, 126926608; aldehyde dehydrogenase family 7 member A1: Aldh7A1.
4. 4-Acetamidobutanoate <=> 4-Aminobutanoate. Reaction R01987. No gene is listed for this step.

## Glycosaminoglycan biosynthesis, chondroitin sulfate backbone (module M00058, partly present)
1. (Gal)2 (GlcA)1 (Xyl)1 (Ser)1 <=> (Gal)2 (GalNAc)1 (GlcA)1 (Xyl)1 (Ser)1. Reaction R05929. No gene is listed for this step.
2. (Gal)2 (GalNAc)1 (GlcA)1 (Xyl)1 (Ser)1 <=> (Gal)2 (GalNAc)1 (GlcA)2 (Xyl)1 (Ser)1. UDP-D-glucuronate + G00158 <=> UDP + G00159 (R05931, EC 2.4.1.226). Catalysed by chondroitin polymerizing factor: Chpf (126917045); chondroitin sulfate synthase: Chsy (126922532).
3. (Gal)2 (GalNAc)1 (GlcA)2 (Xyl)1 (Ser)1 <=> (Gal)2 (GalNAc)2 (GlcA)2 (Xyl)1 (Ser)1. UDP-N-acetyl-D-galactosamine + G00159 <=> UDP + G00160 (R05932, EC 2.4.1.175). Catalysed by chondroitin polymerizing factor: Chpf; chondroitin sulfate synthase: Chsy.

## Melatonin biosynthesis, animals, tryptophan => serotonin => melatonin (module M00037, partly present)
1. L-Tryptophan <=> 5-Hydroxy-L-tryptophan. Tetrahydrobiopterin + L-Tryptophan + Oxygen <=> 5-Hydroxy-L-tryptophan + Dihydrobiopterin + H2O (R01814, EC 1.14.16.4). Catalysed by tryptophan 5-monooxygenase: Trhn (126914146).
2. 5-Hydroxy-L-tryptophan <=> Serotonin. 5-Hydroxy-L-tryptophan <=> Serotonin + CO2 (R02701, EC 4.1.1.28). Catalysed by aromatic-L-amino-acid/L-tryptophan decarboxylase: 126921167, Ddc.
3. Serotonin <=> N-Acetylserotonin. Reaction R02911. No gene is listed for this step.
4. N-Acetylserotonin <=> Melatonin. Reaction R03130. No gene is listed for this step.

## Phosphatidylethanolamine (PE) biosynthesis, PA => PS => PE (module M00093, partly present)
1. Phosphatidate <=> CDP-diacylglycerol. CTP + Phosphatidate <=> Diphosphate + CDP-diacylglycerol (R01799, EC 2.7.7.41). Catalysed by phosphatidate cytidylyltransferase: Cds (126928682).
2. CDP-diacylglycerol <=> Phosphatidylserine. Reaction R01800. No gene is listed for this step.
3. Phosphatidylserine <=> Phosphatidylethanolamine. Phosphatidylserine <=> Phosphatidylethanolamine + CO2 (R02055, EC 4.1.1.65). Catalysed by phosphatidylserine decarboxylase: Pisd (126920960).

## Further reactions
- (25R)-3alpha,7alpha,12alpha-Trihydroxy-5beta-cholestan-26-oyl-CoA <=> (25S)-3alpha,7alpha,12alpha-Trihydroxy-5beta-cholestan-26-oyl-CoA (R08734, EC 5.1.99.4). Catalysed by alpha-methylacyl-CoA racemase: Amacr (126916123).
- (25R)-3alpha,7alpha-Dihydroxy-5beta-cholestanoyl-CoA <=> (25S)-3alpha,7alpha-Dihydroxy-5beta-cholestanoyl-CoA (R08739, EC 5.1.99.4). Catalysed by alpha-methylacyl-CoA racemase: Amacr.
- 4,4-Dimethyl-5alpha-cholesta-8,14,24-trien-3beta-ol <=> 14-Demethyllanosterol. 14-Demethyllanosterol + NADP+ <=> 4,4-Dimethyl-5alpha-cholesta-8,14,24-trien-3beta-ol + NADPH + H+ (R05639, EC 1.3.1.70). Catalysed by Delta14-sterol reductase (lamin-B receptor): LBR (126921855).
- OPC8-CoA <=> trans-2-Enoyl-OPC8-CoA. OPC8-CoA + FAD <=> trans-2-Enoyl-OPC8-CoA + FADH2 (R07888, EC 1.3.3.6). Catalysed by acyl-CoA oxidase: 126920149, 126923801, 126923802, 126923803, 126924496.
- OPC6-CoA <=> trans-2-Enoyl-OPC6-CoA. OPC6-CoA + FAD <=> trans-2-Enoyl-OPC6-CoA + FADH2 (R07892, EC 1.3.3.6). Catalysed by acyl-CoA oxidase: 126920149, 126923801, 126923802, 126923803, 126924496.
- OPC4-CoA <=> trans-2-Enoyl-OPC4-CoA. OPC4-CoA + FAD <=> trans-2-Enoyl-OPC4-CoA + FADH2 (R07896, EC 1.3.3.6). Catalysed by acyl-CoA oxidase: 126920149, 126923801, 126923802, 126923803, 126924496.
- 4-Coumarate <=> p-Coumaroyl-CoA. ATP + 4-Coumarate + CoA <=> AMP + Diphosphate + p-Coumaroyl-CoA (R01616, EC 6.2.1.12). Catalysed by 4-coumarate--CoA ligase: 126918430, 126922233, 126922548.
- Pyruvate <=> Oxaloacetate. ATP + Pyruvate + HCO3- <=> ADP + Orthophosphate + Oxaloacetate (R00344, EC 6.4.1.1). Catalysed by pyruvate carboxylase: PCB (126922358).
- Citrate <=> Acetyl-CoA. ATP + Citrate + CoA <=> ADP + Orthophosphate + Acetyl-CoA + Oxaloacetate (R00352, EC 2.3.3.8). Catalysed by ATP citrate (pro-S)-lyase: ATPCL (126923024).
